Biosynthesis of amino acids - Caldicellulosiruptor obsidiansis
KEGG pathway cob01230
Organism: Caldicellulosiruptor obsidiansis (Prokaryotes > Bacteria > other Bacillota > Caldicellulosiruptor)
The steps and any description are KEGG's general ones. This genome's genes are matched to them by orthology.
Class: Pathway map

This map presents a modular architecture of the biosynthesis pathways of twenty amino acids, which may be viewed as consisting of the core part and its extensions. The core part is the KEGG module for conversion of three-carbon compounds from glyceraldehyde-3P to pyruvate, together with the pathways around serine and glycine. This KEGG module is the most conserved one in the KEGG MODULE database and is found in almost all the completely sequenced genomes. The extensions are the pathways containing the reaction modules RM001, RM033, RM032, and RM002 for biosynthesis of branched-chain amino acids (left) and basic amino acids (bottom), and the pathways for biosynthesis of histidine and aromatic amino acids (top right). It is interesting to note that the so-called essential amino acids that cannot be synthesized in human and other organisms generally appear in these extensions. Furthermore, the bottom extension of basic amino acids appears to be most divergent containing multiple pathways for lysine biosynthesis and multiple gene sets for arginine biosynthesis.

## Valine/isoleucine biosynthesis, pyruvate => valine / 2-oxobutanoate => isoleucine (module M00019, complete in this genome)
(1) Pyruvate => (S)-2-Acetolactate. (S)-2-Acetolactate + CO2 <=> 2 Pyruvate (R00226, EC 2.2.1.6). Catalysed by acetolactate synthase I/II/III large subunit: COB47_0452, COB47_0622; acetolactate synthase I/III small subunit: COB47_0453.
(2) (S)-2-Acetolactate <=> 3-Hydroxy-3-methyl-2-oxobutanoic acid (R05071, EC 1.1.1.86). Catalysed by ketol-acid reductoisomerase: COB47_0454.
(3) 3-Hydroxy-3-methyl-2-oxobutanoic acid => (R)-2,3-Dihydroxy-3-methylbutanoate. (R)-2,3-Dihydroxy-3-methylbutanoate + NADP+ <=> 3-Hydroxy-3-methyl-2-oxobutanoic acid + NADPH + H+ (R04440, EC 1.1.1.86). Catalysed by ketol-acid reductoisomerase: COB47_0454.
  Alternative to steps 2-3: (S)-2-Acetolactate => (R)-2,3-Dihydroxy-3-methylbutanoate. (R)-2,3-Dihydroxy-3-methylbutanoate + NADP+ <=> (S)-2-Acetolactate + NADPH + H+ (R04439, EC 1.1.1.86). Catalysed by ketol-acid reductoisomerase: COB47_0454.
(4) (R)-2,3-Dihydroxy-3-methylbutanoate => 3-Methyl-2-oxobutanoic acid. (R)-2,3-Dihydroxy-3-methylbutanoate <=> 3-Methyl-2-oxobutanoic acid + H2O (R04441, EC 4.2.1.9). Catalysed by dihydroxy-acid dehydratase: COB47_0621.
(5) 3-Methyl-2-oxobutanoic acid <=> L-Valine. L-Valine + 2-Oxoglutarate <=> 3-Methyl-2-oxobutanoic acid + L-Glutamate (R01214, EC 2.6.1.42). Catalysed by branched-chain amino acid aminotransferase: COB47_0620.
(6) New starting compound: 2-Oxobutanoate => (S)-2-Aceto-2-hydroxybutanoate. Pyruvate + 2-Oxobutanoate <=> (S)-2-Aceto-2-hydroxybutanoate + CO2 (R08648, EC 2.2.1.6). Catalysed by acetolactate synthase I/II/III large subunit: COB47_0452, COB47_0622; acetolactate synthase I/III small subunit: COB47_0453.
(7) (S)-2-Aceto-2-hydroxybutanoate <=> (R)-3-Hydroxy-3-methyl-2-oxopentanoate (R05069, EC 1.1.1.86). Catalysed by ketol-acid reductoisomerase: COB47_0454.
(8) (R)-3-Hydroxy-3-methyl-2-oxopentanoate => (R)-2,3-Dihydroxy-3-methylpentanoate. (R)-2,3-Dihydroxy-3-methylpentanoate + NADP+ <=> (R)-3-Hydroxy-3-methyl-2-oxopentanoate + NADPH + H+ (R05068, EC 1.1.1.86). Catalysed by ketol-acid reductoisomerase: COB47_0454.
(9) (R)-2,3-Dihydroxy-3-methylpentanoate => (S)-3-Methyl-2-oxopentanoic acid. (R)-2,3-Dihydroxy-3-methylpentanoate <=> (S)-3-Methyl-2-oxopentanoic acid + H2O (R05070, EC 4.2.1.9). Catalysed by dihydroxy-acid dehydratase: COB47_0621.
(10) (S)-3-Methyl-2-oxopentanoic acid <=> L-Isoleucine. L-Isoleucine + 2-Oxoglutarate <=> (S)-3-Methyl-2-oxopentanoic acid + L-Glutamate (R02199, EC 2.6.1.42). Catalysed by branched-chain amino acid aminotransferase: COB47_0620.

## Lysine biosynthesis, DAP aminotransferase pathway, aspartate => lysine (module M00527, complete in this genome)
(1) L-Aspartate => 4-Phospho-L-aspartate. ATP + L-Aspartate <=> ADP + 4-Phospho-L-aspartate (R00480, EC 2.7.2.4). Catalysed by aspartate kinase: COB47_1771.
(2) 4-Phospho-L-aspartate => L-Aspartate 4-semialdehyde. L-Aspartate 4-semialdehyde + Orthophosphate + NADP+ <=> 4-Phospho-L-aspartate + NADPH + H+ (R02291, EC 1.2.1.11). Catalysed by aspartate-semialdehyde dehydrogenase: COB47_1397.
(3) L-Aspartate 4-semialdehyde => (2S,4S)-4-Hydroxy-2,3,4,5-tetrahydrodipicolinate. L-Aspartate 4-semialdehyde + Pyruvate <=> (2S,4S)-4-Hydroxy-2,3,4,5-tetrahydrodipicolinate + H2O (R10147, EC 4.3.3.7). Catalysed by 4-hydroxy-tetrahydrodipicolinate synthase: COB47_1398.
(4) (2S,4S)-4-Hydroxy-2,3,4,5-tetrahydrodipicolinate => 2,3,4,5-Tetrahydrodipicolinate. 2,3,4,5-Tetrahydrodipicolinate + NAD+ + H2O <=> (2S,4S)-4-Hydroxy-2,3,4,5-tetrahydrodipicolinate + NADH + H+ (R04198, EC 1.17.1.8). Catalysed by 4-hydroxy-tetrahydrodipicolinate reductase: COB47_1399. Alternatively: 2,3,4,5-Tetrahydrodipicolinate + NADP+ + H2O <=> (2S,4S)-4-Hydroxy-2,3,4,5-tetrahydrodipicolinate + NADPH + H+ (R04199, EC 1.17.1.8). Catalysed by 4-hydroxy-tetrahydrodipicolinate reductase: COB47_1399.
(5) 2,3,4,5-Tetrahydrodipicolinate => LL-2,6-Diaminoheptanedioate. LL-2,6-Diaminoheptanedioate + 2-Oxoglutarate <=> 2,3,4,5-Tetrahydrodipicolinate + L-Glutamate + H2O (R07613, EC 2.6.1.83). Catalysed by LL-diaminopimelate aminotransferase: COB47_0491.
(6) LL-2,6-Diaminoheptanedioate <=> meso-2,6-Diaminoheptanedioate (R02735, EC 5.1.1.7). Catalysed by diaminopimelate epimerase: COB47_1896.
(7) meso-2,6-Diaminoheptanedioate => L-Lysine. meso-2,6-Diaminoheptanedioate <=> L-Lysine + CO2 (R00451, EC 4.1.1.20). Catalysed by diaminopimelate decarboxylase: COB47_0719.

## Histidine biosynthesis, PRPP => histidine (module M00026, complete in this genome)
(1) 5-Phospho-alpha-D-ribose 1-diphosphate => 1-(5-Phospho-D-ribosyl)-ATP. 1-(5-Phospho-D-ribosyl)-ATP + Diphosphate <=> ATP + 5-Phospho-alpha-D-ribose 1-diphosphate (R01071, EC 2.4.2.17). Catalysed by ATP phosphoribosyltransferase: COB47_1075; ATP phosphoribosyltransferase regulatory subunit: COB47_1074.
(2) 1-(5-Phospho-D-ribosyl)-ATP => Phosphoribosyl-AMP. 1-(5-Phospho-D-ribosyl)-ATP + H2O <=> Phosphoribosyl-AMP + Diphosphate (R04035, EC 3.6.1.31). Catalysed by phosphoribosyl-AMP cyclohydrolase / phosphoribosyl-ATP pyrophosphohydrolase: COB47_1082.
(3) Phosphoribosyl-AMP => 5-(5-Phospho-D-ribosylaminoformimino)-1-(5-phosphoribosyl)-imidazole-4-carboxamide. Phosphoribosyl-AMP + H2O <=> 5-(5-Phospho-D-ribosylaminoformimino)-1-(5-phosphoribosyl)-imidazole-4-carboxamide (R04037, EC 3.5.4.19). Catalysed by phosphoribosyl-AMP cyclohydrolase / phosphoribosyl-ATP pyrophosphohydrolase: COB47_1082.
(4) 5-(5-Phospho-D-ribosylaminoformimino)-1-(5-phosphoribosyl)-imidazole-4-carboxamide <=> N-(5'-Phospho-D-1'-ribulosylformimino)-5-amino-1-(5''-phospho-D-ribosyl)-4-imidazolecarboxamide (R04640, EC 5.3.1.16). Catalysed by phosphoribosylformimino-5-aminoimidazole carboxamide ribotide isomerase: COB47_1080.
(5) N-(5'-Phospho-D-1'-ribulosylformimino)-5-amino-1-(5''-phospho-D-ribosyl)-4-imidazolecarboxamide => D-erythro-1-(Imidazol-4-yl)glycerol 3-phosphate. N-(5'-Phospho-D-1'-ribulosylformimino)-5-amino-1-(5''-phospho-D-ribosyl)-4-imidazolecarboxamide + L-Glutamine <=> D-erythro-1-(Imidazol-4-yl)glycerol 3-phosphate + 1-(5'-Phosphoribosyl)-5-amino-4-imidazolecarboxamide + L-Glutamate (R04558, EC 4.3.2.10). Catalysed by imidazole glycerol-phosphate synthase subunit HisF: COB47_1081; imidazole glycerol-phosphate synthase subunit HisH: COB47_1079.
(6) D-erythro-1-(Imidazol-4-yl)glycerol 3-phosphate => 3-(Imidazol-4-yl)-2-oxopropyl phosphate. D-erythro-1-(Imidazol-4-yl)glycerol 3-phosphate <=> 3-(Imidazol-4-yl)-2-oxopropyl phosphate + H2O (R03457, EC 4.2.1.19). Catalysed by imidazoleglycerol-phosphate dehydratase: COB47_1078.
(7) 3-(Imidazol-4-yl)-2-oxopropyl phosphate => L-Histidinol phosphate. L-Histidinol phosphate + 2-Oxoglutarate <=> 3-(Imidazol-4-yl)-2-oxopropyl phosphate + L-Glutamate (R03243, EC 2.6.1.9). Catalysed by histidinol-phosphate aminotransferase: COB47_0783, COB47_1077.
(8) L-Histidinol phosphate => L-Histidinol. L-Histidinol phosphate + H2O <=> L-Histidinol + Orthophosphate (R03013, EC 3.1.3.15). Catalysed by histidinol-phosphatase (PHP family): COB47_0873.
(9) L-Histidinol => L-Histidinal. L-Histidinol + NAD+ <=> L-Histidinal + NADH + H+ (R03012, EC 1.1.1.23). Catalysed by histidinol dehydrogenase: COB47_1076.
(10) L-Histidinal => L-Histidine. L-Histidinal + H2O + NAD+ <=> L-Histidine + NADH + H+ (R01163, EC 1.1.1.23). Catalysed by histidinol dehydrogenase: COB47_1076.

## Tryptophan biosynthesis, chorismate => tryptophan (module M00023, complete in this genome)
(1) Chorismate => Anthranilate. Chorismate + Ammonia <=> Anthranilate + Pyruvate + H2O (R00985, EC 4.1.3.27). Catalysed by anthranilate synthase component I: COB47_0889; anthranilate synthase component II: COB47_0890. Alternatively: Chorismate + L-Glutamine <=> Anthranilate + Pyruvate + L-Glutamate (R00986, EC 4.1.3.27). Catalysed by anthranilate synthase component I: COB47_0889; anthranilate synthase component II: COB47_0890.
(2) Anthranilate => N-(5-Phospho-D-ribosyl)anthranilate. N-(5-Phospho-D-ribosyl)anthranilate + Diphosphate <=> Anthranilate + 5-Phospho-alpha-D-ribose 1-diphosphate (R01073, EC 2.4.2.18). Catalysed by anthranilate phosphoribosyltransferase: COB47_0891.
(3) N-(5-Phospho-D-ribosyl)anthranilate <=> 1-(2-Carboxyphenylamino)-1-deoxy-D-ribulose 5-phosphate (R03509, EC 5.3.1.24). Catalysed by phosphoribosylanthranilate isomerase: COB47_0893.
(4) 1-(2-Carboxyphenylamino)-1-deoxy-D-ribulose 5-phosphate => Indoleglycerol phosphate. 1-(2-Carboxyphenylamino)-1-deoxy-D-ribulose 5-phosphate <=> Indoleglycerol phosphate + CO2 + H2O (R03508, EC 4.1.1.48). Catalysed by indole-3-glycerol phosphate synthase: COB47_0892.
(5) Indoleglycerol phosphate => L-Tryptophan. L-Serine + Indoleglycerol phosphate <=> L-Tryptophan + D-Glyceraldehyde 3-phosphate + H2O (R02722, EC 4.2.1.20). Catalysed by tryptophan synthase alpha chain: COB47_0895; tryptophan synthase beta chain: COB47_0894.

## Glycolysis, core module involving three-carbon compounds (module M00002, complete in this genome)
(1) Glycerone phosphate <=> D-Glyceraldehyde 3-phosphate. D-Glyceraldehyde 3-phosphate <=> Glycerone phosphate (R01015, EC 5.3.1.1). Catalysed by triosephosphate isomerase (TIM): COB47_1148.
(2) D-Glyceraldehyde 3-phosphate <=> 3-Phospho-D-glyceroyl phosphate. D-Glyceraldehyde 3-phosphate + Orthophosphate + NAD+ <=> 3-Phospho-D-glyceroyl phosphate + NADH + H+ (R01061, EC 1.2.1.12). Catalysed by glyceraldehyde 3-phosphate dehydrogenase (phosphorylating): COB47_1147.
(3) 3-Phospho-D-glyceroyl phosphate <=> 3-Phospho-D-glycerate. ATP + 3-Phospho-D-glycerate <=> ADP + 3-Phospho-D-glyceroyl phosphate (R01512, EC 2.7.2.3). Catalysed by phosphoglycerate kinase: COB47_1148.
(4) 3-Phospho-D-glycerate <=> 2-Phospho-D-glycerate. 2-Phospho-D-glycerate <=> 3-Phospho-D-glycerate (R01518, EC 5.4.2.12). Catalysed by 2,3-bisphosphoglycerate-independent phosphoglycerate mutase: COB47_1149.
(5) 2-Phospho-D-glycerate <=> Phosphoenolpyruvate. 2-Phospho-D-glycerate <=> Phosphoenolpyruvate + H2O (R00658, EC 4.2.1.11). Catalysed by enolase 1/2/3: COB47_1150.
(6) Phosphoenolpyruvate => Pyruvate. ATP + Pyruvate <=> ADP + Phosphoenolpyruvate (R00200, EC 2.7.1.40). Catalysed by pyruvate kinase: COB47_1291.

## Threonine biosynthesis, aspartate => homoserine => threonine (module M00018, complete in this genome)
(1) L-Aspartate => 4-Phospho-L-aspartate. Reaction R00480 (COB47_1771), as in step 1 of module M00527.
(2) 4-Phospho-L-aspartate => L-Aspartate 4-semialdehyde. Reaction R02291 (COB47_1397), as in step 2 of module M00527.
(3) L-Aspartate 4-semialdehyde => L-Homoserine. L-Homoserine + NAD+ <=> L-Aspartate 4-semialdehyde + NADH + H+ (R01773, EC 1.1.1.3). Catalysed by homoserine dehydrogenase: COB47_1769. Alternatively: L-Homoserine + NADP+ <=> L-Aspartate 4-semialdehyde + NADPH + H+ (R01775, EC 1.1.1.3). Catalysed by homoserine dehydrogenase: COB47_1769.
(4) L-Homoserine => O-Phospho-L-homoserine. ATP + L-Homoserine <=> ADP + O-Phospho-L-homoserine (R01771, EC 2.7.1.39). Catalysed by homoserine kinase: COB47_1770.
(5) O-Phospho-L-homoserine => L-Threonine. O-Phospho-L-homoserine + H2O <=> L-Threonine + Orthophosphate (R01466, EC 4.2.3.1). Catalysed by threonine synthase: COB47_0611.

## Pentose phosphate pathway, non-oxidative phase, fructose-6P => ribose-5P (module M00007, complete in this genome)
(1) D-Fructose 6-phosphate + D-Glyceraldehyde 3-phosphate <=> D-Erythrose 4-phosphate + D-Xylulose 5-phosphate (R01067, EC 2.2.1.1). Catalysed by transketolase: COB47_1830, COB47_1831, COB47_2100.
(2) D-Erythrose 4-phosphate + D-Fructose 6-phosphate <=> Sedoheptulose 7-phosphate + D-Glyceraldehyde 3-phosphate. Sedoheptulose 7-phosphate + D-Glyceraldehyde 3-phosphate <=> D-Erythrose 4-phosphate + D-Fructose 6-phosphate (R08575, EC 2.2.1.2). Catalysed by transaldolase: COB47_1065.
(3) Sedoheptulose 7-phosphate + D-Glyceraldehyde 3-phosphate <=> D-Ribose 5-phosphate + D-Xylulose 5-phosphate (R01641, EC 2.2.1.1). Catalysed by transketolase: COB47_1830, COB47_1831, COB47_2100.
(4) D-Xylulose 5-phosphate <=> D-Ribulose 5-phosphate. D-Ribulose 5-phosphate <=> D-Xylulose 5-phosphate (R01529, EC 5.1.3.1). Catalysed by ribulose-phosphate 3-epimerase: COB47_1478.
(5) D-Ribulose 5-phosphate <=> D-Ribose 5-phosphate. D-Ribose 5-phosphate <=> D-Ribulose 5-phosphate (R01056, EC 5.3.1.6). Catalysed by ribose 5-phosphate isomerase B: COB47_0588.

## Proline biosynthesis, glutamate => proline (module M00015, complete in this genome)
(1) L-Glutamate => L-Glutamyl 5-phosphate. ATP + L-Glutamate <=> ADP + L-Glutamyl 5-phosphate (R00239, EC 2.7.2.11). Catalysed by glutamate 5-kinase: COB47_0938.
(2) L-Glutamyl 5-phosphate => L-Glutamate 5-semialdehyde. L-Glutamate 5-semialdehyde + Orthophosphate + NADP+ <=> L-Glutamyl 5-phosphate + NADPH + H+ (R03313, EC 1.2.1.41). Catalysed by glutamate-5-semialdehyde dehydrogenase: COB47_0939.
(3) L-Glutamate 5-semialdehyde => (S)-1-Pyrroline-5-carboxylate. L-Glutamate 5-semialdehyde <=> (S)-1-Pyrroline-5-carboxylate + H2O (R03314). Non-enzymatic.
(4) (S)-1-Pyrroline-5-carboxylate => L-Proline. L-Proline + NADP+ <=> (S)-1-Pyrroline-5-carboxylate + NADPH + H+ (R01251, EC 1.5.1.2). Catalysed by pyrroline-5-carboxylate reductase: COB47_1218.

## Arginine biosynthesis, ornithine => arginine (module M00844, complete in this genome)
(1) Carbamoyl phosphate + L-Ornithine => L-Citrulline. Carbamoyl phosphate + L-Ornithine <=> Orthophosphate + L-Citrulline (R01398, EC 2.1.3.3). Catalysed by ornithine carbamoyltransferase: COB47_1012.
(2) L-Citrulline + L-Aspartate => N-(L-Arginino)succinate. ATP + L-Citrulline + L-Aspartate <=> AMP + Diphosphate + N-(L-Arginino)succinate (R01954, EC 6.3.4.5). Catalysed by argininosuccinate synthase: COB47_1307.
(3) N-(L-Arginino)succinate => L-Arginine + Fumarate. N-(L-Arginino)succinate <=> Fumarate + L-Arginine (R01086, EC 4.3.2.1). Catalysed by argininosuccinate lyase: COB47_1308.

## Cysteine biosynthesis, serine => cysteine (module M00021, complete in this genome)
(1) L-Serine => O-Acetyl-L-serine. L-Serine + Acetyl-CoA <=> O-Acetyl-L-serine + CoA (R00586, EC 2.3.1.30). Catalysed by serine O-acetyltransferase: COB47_2027.
(2) O-Acetyl-L-serine + Hydrogen sulfide => L-Cysteine. O-Acetyl-L-serine + Hydrogen sulfide <=> L-Cysteine + Acetate (R00897, EC 2.5.1.47). Catalysed by cysteine synthase: COB47_0967.

## Citrate cycle, first carbon oxidation, oxaloacetate => 2-oxoglutarate (module M00010, complete in this genome)
(1) Oxaloacetate + Acetyl-CoA => Citrate. Citrate + CoA <=> Acetyl-CoA + H2O + Oxaloacetate (R00351, EC 2.3.3.3). Catalysed by citrate (Re)-synthase: COB47_0468, COB47_2001.
(2) Citrate => Isocitrate. Reaction R01325 then R01900 or R01324. No gene is listed for this step.
(3) Isocitrate => 2-Oxoglutarate. Isocitrate + NAD+ <=> 2-Oxoglutarate + CO2 + NADH + H+ (R00709, EC 1.1.1.41). Catalysed by isocitrate dehydrogenase (NAD+): COB47_0470.

## Lysine biosynthesis, succinyl-DAP pathway, aspartate => lysine (module M00016, partly present)
(1) L-Aspartate => 4-Phospho-L-aspartate. Reaction R00480 (COB47_1771), as in step 1 of module M00527.
(2) 4-Phospho-L-aspartate => L-Aspartate 4-semialdehyde. Reaction R02291 (COB47_1397), as in step 2 of module M00527.
(3) L-Aspartate 4-semialdehyde => (2S,4S)-4-Hydroxy-2,3,4,5-tetrahydrodipicolinate. Reaction R10147 (COB47_1398), as in step 3 of module M00527.
(4) (2S,4S)-4-Hydroxy-2,3,4,5-tetrahydrodipicolinate => 2,3,4,5-Tetrahydrodipicolinate. Reaction R04198 (COB47_1399), as in step 4 of module M00527. Alternatively: Reaction R04199 (COB47_1399), as in step 4 of module M00527.
(5) 2,3,4,5-Tetrahydrodipicolinate => N-Succinyl-2-L-amino-6-oxoheptanedioate. Reaction R04365. No gene is listed for this step.
(6) N-Succinyl-2-L-amino-6-oxoheptanedioate => N-Succinyl-LL-2,6-diaminoheptanedioate. N-Succinyl-LL-2,6-diaminoheptanedioate + 2-Oxoglutarate <=> N-Succinyl-2-L-amino-6-oxoheptanedioate + L-Glutamate (R04475, EC 2.6.1.17). Catalysed by acetylornithine/N-succinyldiaminopimelate aminotransferase: COB47_1649.
(7) N-Succinyl-LL-2,6-diaminoheptanedioate => LL-2,6-Diaminoheptanedioate. N-Succinyl-LL-2,6-diaminoheptanedioate + H2O <=> Succinate + LL-2,6-Diaminoheptanedioate (R02734, EC 3.5.1.18). Catalysed by succinyl-diaminopimelate desuccinylase: COB47_0383.
(8) LL-2,6-Diaminoheptanedioate => meso-2,6-Diaminoheptanedioate. Reaction R02735 (COB47_1896), as in step 6 of module M00527.
(9) meso-2,6-Diaminoheptanedioate => L-Lysine. Reaction R00451 (COB47_0719), as in step 7 of module M00527.

## Methionine biosynthesis, aspartate => homoserine => methionine (module M00017, partly present)
(1) L-Aspartate => 4-Phospho-L-aspartate. Reaction R00480 (COB47_1771), as in step 1 of module M00527.
(2) 4-Phospho-L-aspartate => L-Aspartate 4-semialdehyde. Reaction R02291 (COB47_1397), as in step 2 of module M00527.
(3) L-Aspartate 4-semialdehyde => L-Homoserine. Reaction R01773 (COB47_1769), as in step 3 of module M00018. Alternatively: Reaction R01775 (COB47_1769), as in step 3 of module M00018.
(4) L-Homoserine => O-Succinyl-L-homoserine. Succinyl-CoA + L-Homoserine <=> CoA + O-Succinyl-L-homoserine (R01777, EC 2.3.1.46). Catalysed by homoserine O-acetyltransferase/O-succinyltransferase: COB47_1408.
(5) O-Succinyl-L-homoserine => L-Cystathionine. Reaction R03260. No gene is listed for this step.
(6) From the product of step 3: L-Homoserine => O-Phospho-L-homoserine. Reaction R01771 (COB47_1770), as in step 4 of module M00018.
(7) O-Phospho-L-homoserine => L-Cystathionine. Reaction R13363. No gene is listed for this step.
(8) L-Cystathionine => L-Homocysteine. Reaction R01286. No gene is listed for this step.
(9) L-Homocysteine => L-Methionine. 5-Methyltetrahydrofolate + L-Homocysteine <=> Tetrahydrofolate + L-Methionine (R00946, EC 2.1.1.13). Catalysed by methionine synthase / methylenetetrahydrofolate reductase (NADH): COB47_0290. Alternatively: 5-Methyltetrahydropteroyltri-L-glutamate + L-Homocysteine <=> Tetrahydropteroyltri-L-glutamate + L-Methionine (R04405, EC 2.1.1.14). Catalysed by 5-methyltetrahydropteroyltriglutamate--homocysteine methyltransferase: COB47_2174.

## Shikimate pathway, phosphoenolpyruvate + erythrose-4P => chorismate (module M00022, partly present)
(1) Phosphoenolpyruvate + D-Erythrose 4-phosphate => 2-Dehydro-3-deoxy-D-arabino-heptonate 7-phosphate. Phosphoenolpyruvate + D-Erythrose 4-phosphate + H2O <=> 2-Dehydro-3-deoxy-D-arabino-heptonate 7-phosphate + Orthophosphate (R01826, EC 2.5.1.54). Catalysed by 3-deoxy-7-phosphoheptulonate synthase: COB47_0782.
(2) 2-Dehydro-3-deoxy-D-arabino-heptonate 7-phosphate => 3-Dehydroquinate. 2-Dehydro-3-deoxy-D-arabino-heptonate 7-phosphate <=> 3-Dehydroquinate + Orthophosphate (R03083, EC 4.2.3.4). Catalysed by 3-dehydroquinate synthase: COB47_1207.
(3) 3-Dehydroquinate => 3-Dehydroshikimate. 3-Dehydroquinate <=> 3-Dehydroshikimate + H2O (R03084, EC 4.2.1.10). Catalysed by 3-dehydroquinate dehydratase II: COB47_0887.
(4) 3-Dehydroshikimate => Shikimate. Reaction R02413. No gene is listed for this step.
(5) Shikimate => Shikimate 3-phosphate. ATP + Shikimate <=> ADP + Shikimate 3-phosphate (R02412, EC 2.7.1.71). Catalysed by shikimate kinase: COB47_0885.
(6) Shikimate 3-phosphate => 5-O-(1-Carboxyvinyl)-3-phosphoshikimate. Phosphoenolpyruvate + Shikimate 3-phosphate <=> Orthophosphate + 5-O-(1-Carboxyvinyl)-3-phosphoshikimate (R03460, EC 2.5.1.19). Catalysed by 3-phosphoshikimate 1-carboxyvinyltransferase: COB47_0780.
(7) 5-O-(1-Carboxyvinyl)-3-phosphoshikimate => Chorismate. 5-O-(1-Carboxyvinyl)-3-phosphoshikimate <=> Chorismate + Orthophosphate (R01714, EC 4.2.3.5). Catalysed by chorismate synthase: COB47_1278.

## Arginine biosynthesis, glutamate => acetylcitrulline => arginine (module M00845, partly present)
(1) L-Glutamate => N-Acetyl-L-glutamate. Reaction R00259. No gene is listed for this step.
(2) N-Acetyl-L-glutamate => N-Acetyl-L-glutamate 5-phosphate. ATP + N-Acetyl-L-glutamate <=> ADP + N-Acetyl-L-glutamate 5-phosphate (R02649, EC 2.7.2.8). Catalysed by acetylglutamate kinase: COB47_1447.
(3) N-Acetyl-L-glutamate 5-phosphate => N-Acetyl-L-glutamate 5-semialdehyde. N-Acetyl-L-glutamate 5-semialdehyde + Orthophosphate + NADP+ <=> N-Acetyl-L-glutamate 5-phosphate + NADPH + H+ (R03443, EC 1.2.1.38). Catalysed by N-acetyl-gamma-glutamyl-phosphate reductase: COB47_1446.
(4) N-Acetyl-L-glutamate 5-semialdehyde => N-Acetylornithine. N-Acetylornithine + 2-Oxoglutarate <=> N-Acetyl-L-glutamate 5-semialdehyde + L-Glutamate (R02283, EC 2.6.1.11). Catalysed by acetylornithine/N-succinyldiaminopimelate aminotransferase: COB47_1649.
(5) N-Acetylornithine + Carbamoyl phosphate => N-Acetyl-L-citrulline. Reaction R07245. No gene is listed for this step.
(6) N-Acetyl-L-citrulline => L-Citrulline. Reaction R09107. No gene is listed for this step.
(7) L-Citrulline + L-Aspartate => N-(L-Arginino)succinate. Reaction R01954 (COB47_1307), as in step 2 of module M00844.
(8) N-(L-Arginino)succinate => L-Arginine + Fumarate. Reaction R01086 (COB47_1308), as in step 3 of module M00844.

## Phenylalanine biosynthesis, chorismate => phenylpyruvate => phenylalanine (module M00024, partly present)
(1) Chorismate <=> Prephenate (R01715, EC 5.4.99.5). Catalysed by chorismate mutase: COB47_1233; chorismate mutase: COB47_1768.
(2) Prephenate => Phenylpyruvate. Prephenate <=> Phenylpyruvate + H2O + CO2 (R01373, EC 4.2.1.51). Catalysed by prephenate dehydratase: COB47_0811.
(3) Phenylpyruvate => L-Phenylalanine. L-Phenylalanine + 2-Oxoglutarate <=> Phenylpyruvate + L-Glutamate (R00694, EC 2.6.1.1, 2.6.1.9). Catalysed by aspartate aminotransferase: COB47_1405; histidinol-phosphate aminotransferase: COB47_0783, COB47_1077.

## Tyrosine biosynthesis, chorismate => HPP => tyrosine (module M00025, partly present)
(1) Chorismate => Prephenate. Reaction R01715 (COB47_1233, COB47_1768), as in step 1 of module M00024.
(2) Prephenate => 3-(4-Hydroxyphenyl)pyruvate. Prephenate + NAD+ <=> 3-(4-Hydroxyphenyl)pyruvate + CO2 + NADH + H+ (R01728, EC 1.3.1.12). Catalysed by prephenate dehydrogenase: COB47_0781.
(3) 3-(4-Hydroxyphenyl)pyruvate => L-Tyrosine. L-Tyrosine + 2-Oxoglutarate <=> 3-(4-Hydroxyphenyl)pyruvate + L-Glutamate (R00734, EC 2.6.1.1, 2.6.1.9). Catalysed by aspartate aminotransferase: COB47_1405; histidinol-phosphate aminotransferase: COB47_0783, COB47_1077.

## Isoleucine biosynthesis, pyruvate => 2-oxobutanoate (module M00535, partly present)
(1) Pyruvate => (R)-2-Methylmalate. Reaction R07399. No gene is listed for this step.
(2) (R)-2-Methylmalate => 2-Methylmaleate. (R)-2-Methylmalate <=> 2-Methylmaleate + H2O (R03896, EC 4.2.1.35). Catalysed by 3-isopropylmalate/(R)-2-methylmalate dehydratase large subunit: COB47_1878; 3-isopropylmalate/(R)-2-methylmalate dehydratase small subunit: COB47_1877.
(3) 2-Methylmaleate => D-erythro-3-Methylmalate. 2-Methylmaleate + H2O <=> D-erythro-3-Methylmalate (R03898, EC 4.2.1.35). Catalysed by 3-isopropylmalate/(R)-2-methylmalate dehydratase large subunit: COB47_1878; 3-isopropylmalate/(R)-2-methylmalate dehydratase small subunit: COB47_1877.
(4) D-erythro-3-Methylmalate => 2-Oxobutanoate. 2-Oxobutanoate + CO2 + NADH + H+ <=> D-erythro-3-Methylmalate + NAD+ (R00994, EC 1.1.1.85). Catalysed by 3-isopropylmalate dehydrogenase: COB47_1876.

## Serine biosynthesis, glycerate-3P => serine (module M00020, partly present)
(1) 3-Phospho-D-glycerate <=> 3-Phosphonooxypyruvate. 3-Phospho-D-glycerate + NAD+ <=> 3-Phosphonooxypyruvate + NADH + H+ (R01513, EC 1.1.1.95). Catalysed by D-3-phosphoglycerate dehydrogenase / 2-oxoglutarate reductase: COB47_1906.
(2) 3-Phosphonooxypyruvate <=> O-Phospho-L-serine. Reaction R04173. No gene is listed for this step.
(3) O-Phospho-L-serine => L-Serine. O-Phospho-L-serine + H2O <=> L-Serine + Orthophosphate (R00582, EC 3.1.3.3). Catalysed by phosphoserine phosphatase: COB47_1235.

## Formaldehyde assimilation, ribulose monophosphate pathway (module M00345, partly present)
(1) D-Ribulose 5-phosphate + Formaldehyde <=> D-arabino-Hex-3-ulose 6-phosphate. Reaction R05338. No gene is listed for this step.
(2) D-arabino-Hex-3-ulose 6-phosphate <=> D-Fructose 6-phosphate. Reaction R05339. No gene is listed for this step.
(3) D-Fructose 6-phosphate <=> D-Fructose 1,6-bisphosphate. ATP + D-Fructose 6-phosphate <=> ADP + D-Fructose 1,6-bisphosphate (R00756, EC 2.7.1.11). Catalysed by 6-phosphofructokinase 1: COB47_1292; ATP-dependent phosphofructokinase / diphosphate-dependent phosphofructokinase: COB47_1636.
(4) D-Fructose 1,6-bisphosphate <=> D-Glyceraldehyde 3-phosphate. D-Fructose 1,6-bisphosphate <=> Glycerone phosphate + D-Glyceraldehyde 3-phosphate (R01068, EC 4.1.2.13). Catalysed by fructose-bisphosphate aldolase, class II: COB47_0576, COB47_2154.

## Further reactions
  L-Methionine => S-Adenosyl-L-methionine. Orthophosphate + Diphosphate + S-Adenosyl-L-methionine <=> ATP + L-Methionine + H2O (R00177, EC 2.5.1.6). Catalysed by S-adenosylmethionine synthetase: COB47_0634.
  L-Arogenate => L-Phenylalanine. L-Arogenate <=> L-Phenylalanine + H2O + CO2 (R00691, EC 4.2.1.51). Catalysed by prephenate dehydratase: COB47_0811.
  D-Ribose 5-phosphate => 5-Phospho-alpha-D-ribose 1-diphosphate. ATP + D-Ribose 5-phosphate <=> AMP + 5-Phospho-alpha-D-ribose 1-diphosphate (R01049, EC 2.7.6.1). Catalysed by ribose-phosphate pyrophosphokinase: COB47_0592.
  3-Methyl-2-oxobutanoic acid => alpha-Isopropylmalate. alpha-Isopropylmalate + CoA <=> Acetyl-CoA + 3-Methyl-2-oxobutanoic acid + H2O (R01213, EC 2.3.3.13). Catalysed by 2-isopropylmalate synthase: COB47_0455, COB47_0457.
  alpha-Isopropylmalate => (2R,3S)-3-Isopropylmalate. (2R,3S)-3-Isopropylmalate <=> alpha-Isopropylmalate (R10170, EC 4.2.1.33). Catalysed by 3-isopropylmalate/(R)-2-methylmalate dehydratase large subunit: COB47_1878; 3-isopropylmalate/(R)-2-methylmalate dehydratase small subunit: COB47_1877.
  (2R,3S)-3-Isopropylmalate => 4-Methyl-2-oxopentanoate. (2R,3S)-3-Isopropylmalate + NAD+ <=> 4-Methyl-2-oxopentanoate + CO2 + NADH + H+ (R10052, EC 1.1.1.85). Catalysed by 3-isopropylmalate dehydrogenase: COB47_1876.
  L-Aspartate <=> Oxaloacetate. L-Aspartate + 2-Oxoglutarate <=> Oxaloacetate + L-Glutamate (R00355, EC 2.6.1.1). Catalysed by aspartate aminotransferase: COB47_1405.
  L-Aspartate => L-Asparagine. ATP + L-Aspartate + L-Glutamine + H2O <=> AMP + Diphosphate + L-Asparagine + L-Glutamate (R00578, EC 6.3.5.4). Catalysed by asparagine synthase (glutamine-hydrolysing): COB47_1015.
  L-Glutamate => L-Glutamine. ATP + L-Glutamate + Ammonia <=> ADP + Orthophosphate + L-Glutamine (R00253, EC 6.3.1.2). Catalysed by glutamine synthetase: COB47_0599.
  L-Glutamine => L-Glutamate. 2 L-Glutamate + NADP+ <=> L-Glutamine + 2-Oxoglutarate + NADPH + H+ (R00114, EC 1.4.1.13). Catalysed by glutamate synthase (NADPH) small chain: COB47_0600.
  Glycine <=> L-Serine. 5,10-Methylenetetrahydrofolate + Glycine + H2O <=> Tetrahydrofolate + L-Serine (R00945, EC 2.1.2.1). Catalysed by glycine hydroxymethyltransferase: COB47_1465.
  (S)-1-Pyrroline-5-carboxylate => L-Proline. L-Proline + NAD+ <=> (S)-1-Pyrroline-5-carboxylate + NADH + H+ (R01248, EC 1.5.1.2). Catalysed by pyrroline-5-carboxylate reductase: COB47_1218.
  O-Phospho-L-serine => L-Cysteine. O-Phospho-L-serine + Hydrogen sulfide <=> L-Cysteine + Orthophosphate (R07274, EC 2.5.1.47). Catalysed by cysteine synthase: COB47_0967.
  L-Histidinol => L-Histidine. L-Histidinol + 2 NAD+ + H2O <=> L-Histidine + 2 NADH + 2 H+ (R01158, EC 1.1.1.23). Catalysed by histidinol dehydrogenase: COB47_1076.
  L-Leucine <=> 4-Methyl-2-oxopentanoate. L-Leucine + 2-Oxoglutarate <=> 4-Methyl-2-oxopentanoate + L-Glutamate (R01090, EC 2.6.1.42). Catalysed by branched-chain amino acid aminotransferase: COB47_0620.

## Modules complete in this genome
  Lysine biosynthesis, DAP aminotransferase pathway, aspartate => lysine (M00527)
  Valine/isoleucine biosynthesis, pyruvate => valine / 2-oxobutanoate => isoleucine (M00019)
  Cysteine biosynthesis, serine => cysteine (M00021)
  Tryptophan biosynthesis, chorismate => tryptophan (M00023)
  Histidine biosynthesis, PRPP => histidine (M00026)
  Citrate cycle, first carbon oxidation, oxaloacetate => 2-oxoglutarate (M00010)
  Glycolysis, core module involving three-carbon compounds (M00002)
  PRPP biosynthesis, ribose-5P => PRPP (M00005)
  Pentose phosphate pathway, non-oxidative phase, fructose-6P => ribose-5P (M00007)
  Proline biosynthesis, glutamate => proline (M00015)
  Threonine biosynthesis, aspartate => homoserine => threonine (M00018)
  Leucine biosynthesis, 2-oxoisovalerate => 2-oxoisocaproate (M00432)
  Arginine biosynthesis, ornithine => arginine (M00844)
